One subsystem of Pantoea_agglomerans_299R_SEED_model (roschlec/phdproject), a genome-scale metabolic model of Pantoea agglomerans 299R: 5 reactions and 4 genes.
The model file names no subsystems; reactions are grouped by the subsystem or pathway that their identifiers have in BiGG, VMH, KEGG or MetaCyc, so a group may be only a fragment of its pathway.

- NAD + BDOH <=> NADH + H+ + ACTN in the cytosol_0. R Butane 2 3 diol NAD plus oxidoreductase (EC 1.1.1.4), encoded by fig|6666666.267997.peg.1473.
- ACTN <=> (S)-Acetoin in the cytosol_0. Acetoin racemase (EC 5.1.2.4), encoded by fig|6666666.267997.peg.2742.
- NAD + ACTN <=> NADH + H+ + DTYL in the cytosol_0. Acetoin:NAD+ oxidoreductase (EC 1.1.1.-, 1.1.1.304, 1.1.1.5), encoded by fig|6666666.267997.peg.1473.
- NAD + D-Malate => NADH + CO2 + Pyruvate in the cytosol_0. Malate NAD plus oxidoreductase decarboxylating (EC 1.1.1.83), encoded by fig|6666666.267997.peg.4138 and fig|6666666.267997.peg.4138.
- ATP + CoA + Acetoacetate => PPi + AMP + H+ + Acetoacetyl-CoA in the cytosol_0. Acetoacetate:CoA ligase (AMP-forming) (EC 6.2.1.16), encoded by fig|6666666.267997.peg.2617 and unknown gene.

Genes: fig|6666666.267997.peg.1473, fig|6666666.267997.peg.2742, fig|6666666.267997.peg.4138, fig|6666666.267997.peg.2617

Subsystem: Butanoate metabolism